One subsystem of Gut microbiome atlas model msp_0200, a genome-scale metabolic model of Anaerostipes caccae (metagenomic species pangenome msp_0200): 6 reactions.
The model file names no subsystems; reactions are grouped by the subsystem or pathway that their identifiers have in BiGG, VMH, KEGG or MetaCyc, so a group may be only a fragment of its pathway.

reaction | equation | compartment | EC | gene rule | PMID
ATP:pyridoxal 5'-phosphotransferase | ATP + Pyridoxal -> ADP + Pyridoxal phosphate | cytosol | 2.7.1.35 | - | -
Pyridoxine:NADP+ 4-oxidoreductase | NADPH + H+ + Pyridoxal -> NADP + Pyridoxol | cytosol | 1.1.1.65 | - | -
ATP:pyridoxal 5'-phosphotransferase | ATP + Pyridoxol -> ADP + Pyridoxine phosphate | cytosol | 2.7.1.35 | - | -
ATP:pyridoxal 5'-phosphotransferase | ATP + PM -> ADP + Pyridoxamine phosphate | cytosol | 2.7.1.35 | - | -
O-Phospho-4-hydroxy-L-threonine:2-oxoglutarate aminotransferase | 2-Oxoglutarate + 4-(Phosphonooxy)-threonine <-> L-Glutamate + 2-Oxo-3-hydroxy-4-phosphobutanoate | cytosol | 2.6.1.52 | - | -
O-Phospho-4-hydroxy-L-threonine phospho-lyase (adding water) | H2O + 4-(Phosphonooxy)-threonine -> Phosphate + H+ + 4-Hydroxy-L-threonine | cytosol | 4.2.3.1 | - | -

Subsystem: Vitamin B6 metabolism